A KEGG organism pathway
Organism: Corynebacterium pseudotuberculosis P54B96 (Prokaryotes > Bacteria > Actinomycetota > Corynebacterium)
Projected from a reference pathway through KEGG orthologs, so not all of it need apply to this organism.

[Reaction sequence 1]
1) Acetyl-[acyl-carrier protein] + Malonyl-[acyl-carrier protein] => Acetoacetyl-[acp]. Acetyl-[acyl-carrier protein] + Malonyl-[acyl-carrier protein] <=> Acetoacetyl-[acp] + CO2 + Acyl-carrier protein (R04355, EC 2.3.1.-). Catalysed by fatty acid synthase, bacteria type: fas (CpP54B96_1673).
2) Acetoacetyl-[acp] <=> (3R)-3-Hydroxybutanoyl-[acyl-carrier protein]. (3R)-3-Hydroxybutanoyl-[acyl-carrier protein] + NADP+ <=> Acetoacetyl-[acp] + NADPH + H+ (R04533, EC 2.3.1.-). Catalysed by fatty acid synthase, bacteria type: fas.
3) (3R)-3-Hydroxybutanoyl-[acyl-carrier protein] <=> But-2-enoyl-[acyl-carrier protein]. (3R)-3-Hydroxybutanoyl-[acyl-carrier protein] <=> But-2-enoyl-[acyl-carrier protein] + H2O (R04428, EC 2.3.1.-). Catalysed by fatty acid synthase, bacteria type: fas.
4) But-2-enoyl-[acyl-carrier protein] <=> Butyryl-[acp]. Butyryl-[acp] + NAD+ <=> But-2-enoyl-[acyl-carrier protein] + NADH + H+ (R04429, EC 2.3.1.-). Catalysed by fatty acid synthase, bacteria type: fas.
5) Butyryl-[acp] + Malonyl-[acyl-carrier protein] => 3-Oxohexanoyl-[acp]. Butyryl-[acp] + Malonyl-[acyl-carrier protein] <=> 3-Oxohexanoyl-[acp] + CO2 + Acyl-carrier protein (R04952, EC 2.3.1.-). Catalysed by fatty acid synthase, bacteria type: fas.
6) 3-Oxohexanoyl-[acp] <=> (3R)-3-Hydroxyhexanoyl-[acyl-carrier protein]. (3R)-3-Hydroxyhexanoyl-[acyl-carrier protein] + NADP+ <=> 3-Oxohexanoyl-[acp] + NADPH + H+ (R04953, EC 2.3.1.-). Catalysed by fatty acid synthase, bacteria type: fas.
7) (3R)-3-Hydroxyhexanoyl-[acyl-carrier protein] <=> trans-Hex-2-enoyl-[acp]. (3R)-3-Hydroxyhexanoyl-[acyl-carrier protein] <=> trans-Hex-2-enoyl-[acp] + H2O (R04954, EC 2.3.1.-). Catalysed by fatty acid synthase, bacteria type: fas.
8) trans-Hex-2-enoyl-[acp] <=> Hexanoyl-[acp]. Hexanoyl-[acp] + NAD+ <=> trans-Hex-2-enoyl-[acp] + NADH + H+ (R04955, EC 2.3.1.-). Catalysed by fatty acid synthase, bacteria type: fas.
9) Hexanoyl-[acp] + Malonyl-[acyl-carrier protein] => 3-Oxooctanoyl-[acp]. Hexanoyl-[acp] + Malonyl-[acyl-carrier protein] <=> 3-Oxooctanoyl-[acp] + CO2 + Acyl-carrier protein (R04957, EC 2.3.1.-). Catalysed by fatty acid synthase, bacteria type: fas.
10) 3-Oxooctanoyl-[acp] <=> (3R)-3-Hydroxyoctanoyl-[acyl-carrier protein]. (3R)-3-Hydroxyoctanoyl-[acyl-carrier protein] + NADP+ <=> 3-Oxooctanoyl-[acp] + NADPH + H+ (R04536, EC 2.3.1.-). Catalysed by fatty acid synthase, bacteria type: fas.
11) (3R)-3-Hydroxyoctanoyl-[acyl-carrier protein] <=> trans-Oct-2-enoyl-[acp]. (3R)-3-Hydroxyoctanoyl-[acyl-carrier protein] <=> trans-Oct-2-enoyl-[acp] + H2O (R04537, EC 2.3.1.-). Catalysed by fatty acid synthase, bacteria type: fas.
12) trans-Oct-2-enoyl-[acp] <=> Octanoyl-[acp]. Octanoyl-[acp] + NAD+ <=> trans-Oct-2-enoyl-[acp] + NADH + H+ (R04958, EC 2.3.1.-). Catalysed by fatty acid synthase, bacteria type: fas.
13) Octanoyl-[acp] + Malonyl-[acyl-carrier protein] => 3-Oxodecanoyl-[acp]. Octanoyl-[acp] + Malonyl-[acyl-carrier protein] <=> 3-Oxodecanoyl-[acp] + CO2 + Acyl-carrier protein (R04960, EC 2.3.1.-). Catalysed by fatty acid synthase, bacteria type: fas.
14) 3-Oxodecanoyl-[acp] <=> (3R)-3-Hydroxydecanoyl-[acyl-carrier protein]. (3R)-3-Hydroxydecanoyl-[acyl-carrier protein] + NADP+ <=> 3-Oxodecanoyl-[acp] + NADPH (R04534, EC 2.3.1.-). Catalysed by fatty acid synthase, bacteria type: fas.
15) (3R)-3-Hydroxydecanoyl-[acyl-carrier protein] <=> trans-Dec-2-enoyl-[acp]. (3R)-3-Hydroxydecanoyl-[acyl-carrier protein] <=> trans-Dec-2-enoyl-[acp] + H2O (R04535, EC 2.3.1.-). Catalysed by fatty acid synthase, bacteria type: fas.
16) trans-Dec-2-enoyl-[acp] <=> Decanoyl-[acp]. Decanoyl-[acp] + NAD+ <=> trans-Dec-2-enoyl-[acp] + NADH + H+ (R04961, EC 2.3.1.-). Catalysed by fatty acid synthase, bacteria type: fas.
17) Decanoyl-[acp] + Malonyl-[acyl-carrier protein] => 3-Oxododecanoyl-[acp]. Decanoyl-[acp] + Malonyl-[acyl-carrier protein] <=> 3-Oxododecanoyl-[acp] + CO2 + Acyl-carrier protein (R04963, EC 2.3.1.-). Catalysed by fatty acid synthase, bacteria type: fas.
18) 3-Oxododecanoyl-[acp] <=> (3R)-3-Hydroxydodecanoyl-[acyl-carrier protein]. (3R)-3-Hydroxydodecanoyl-[acyl-carrier protein] + NADP+ <=> 3-Oxododecanoyl-[acp] + NADPH + H+ (R04964, EC 2.3.1.-). Catalysed by fatty acid synthase, bacteria type: fas.
19) (3R)-3-Hydroxydodecanoyl-[acyl-carrier protein] <=> trans-Dodec-2-enoyl-[acp]. (3R)-3-Hydroxydodecanoyl-[acyl-carrier protein] <=> trans-Dodec-2-enoyl-[acp] + H2O (R04965, EC 2.3.1.-). Catalysed by fatty acid synthase, bacteria type: fas.
20) trans-Dodec-2-enoyl-[acp] <=> Dodecanoyl-[acyl-carrier protein]. Dodecanoyl-[acyl-carrier protein] + NAD+ <=> trans-Dodec-2-enoyl-[acp] + NADH + H+ (R04724, EC 2.3.1.-). Catalysed by fatty acid synthase, bacteria type: fas.
21) Dodecanoyl-[acyl-carrier protein] + Malonyl-[acyl-carrier protein] => 3-Oxotetradecanoyl-[acp]. Dodecanoyl-[acyl-carrier protein] + Malonyl-[acyl-carrier protein] <=> 3-Oxotetradecanoyl-[acp] + CO2 + Acyl-carrier protein (R04726, EC 2.3.1.-). Catalysed by fatty acid synthase, bacteria type: fas.
22) 3-Oxotetradecanoyl-[acp] <=> (3R)-3-Hydroxytetradecanoyl-[acyl-carrier protein]. (3R)-3-Hydroxytetradecanoyl-[acyl-carrier protein] + NADP+ <=> 3-Oxotetradecanoyl-[acp] + NADPH + H+ (R04566, EC 2.3.1.-). Catalysed by fatty acid synthase, bacteria type: fas.
23) (3R)-3-Hydroxytetradecanoyl-[acyl-carrier protein] <=> trans-Tetradec-2-enoyl-[acp]. (3R)-3-Hydroxytetradecanoyl-[acyl-carrier protein] <=> trans-Tetradec-2-enoyl-[acp] + H2O (R04568, EC 2.3.1.-). Catalysed by fatty acid synthase, bacteria type: fas.
24) trans-Tetradec-2-enoyl-[acp] <=> Tetradecanoyl-[acp]. Tetradecanoyl-[acp] + NAD+ <=> trans-Tetradec-2-enoyl-[acp] + NADH + H+ (R04966, EC 2.3.1.-). Catalysed by fatty acid synthase, bacteria type: fas.
25) Tetradecanoyl-[acp] + Malonyl-[acyl-carrier protein] => 3-Oxohexadecanoyl-[acp]. Tetradecanoyl-[acp] + Malonyl-[acyl-carrier protein] <=> 3-Oxohexadecanoyl-[acp] + CO2 + Acyl-carrier protein (R04968, EC 2.3.1.-). Catalysed by fatty acid synthase, bacteria type: fas.
26) 3-Oxohexadecanoyl-[acp] <=> (3R)-3-Hydroxypalmitoyl-[acyl-carrier protein]. (3R)-3-Hydroxypalmitoyl-[acyl-carrier protein] + NADP+ <=> 3-Oxohexadecanoyl-[acp] + NADPH + H+ (R04543, EC 2.3.1.-). Catalysed by fatty acid synthase, bacteria type: fas.
27) (3R)-3-Hydroxypalmitoyl-[acyl-carrier protein] <=> trans-Hexadec-2-enoyl-[acp]. (3R)-3-Hydroxypalmitoyl-[acyl-carrier protein] <=> trans-Hexadec-2-enoyl-[acp] + H2O (R04544, EC 2.3.1.-). Catalysed by fatty acid synthase, bacteria type: fas.
28) trans-Hexadec-2-enoyl-[acp] <=> Hexadecanoyl-[acp]. Hexadecanoyl-[acp] + NAD+ <=> trans-Hexadec-2-enoyl-[acp] + NADH + H+ (R04969, EC 2.3.1.-). Catalysed by fatty acid synthase, bacteria type: fas.

[Reaction sequence 2]
1) Acetyl-CoA <=> Malonyl-CoA. ATP + Acetyl-CoA + HCO3- <=> ADP + Orthophosphate + Malonyl-CoA (R00742, EC 6.4.1.2). Catalysed by acetyl-CoA/propionyl-CoA/long-chain acyl-CoA carboxylase, biotin carboxylase, biotin carboxyl carrier protein: accBC (CpP54B96_0483).
2) Malonyl-CoA => Malonyl-[acyl-carrier protein]. Malonyl-CoA + Acyl-carrier protein <=> CoA + Malonyl-[acyl-carrier protein] (R01626, EC 2.3.1.-). Catalysed by fatty acid synthase, bacteria type: fas.
3) From the substrate of step 1: Acetyl-CoA => Acetyl-[acyl-carrier protein]. Acetyl-CoA + Acyl-carrier protein <=> CoA + Acetyl-[acyl-carrier protein] (R01624, EC 2.3.1.-). Catalysed by fatty acid synthase, bacteria type: fas.
4) Acetyl-[acyl-carrier protein] + Malonyl-[acyl-carrier protein] => Acetoacetyl-[acp]. Reaction R04355 (fas), as in step 1 of reaction sequence 1.

[Further reactions]
Hexadecanoic acid => Palmitoyl-CoA. ATP + Hexadecanoic acid + CoA <=> AMP + Palmitoyl-CoA + Diphosphate (R01280, EC 6.2.1.3). Catalysed by long-chain-fatty-acid---CoA ligase: fadD15 (CpP54B96_1560), lcfA1 (CpP54B96_0260).
Hexadecanoyl-[acp] + Malonyl-[acyl-carrier protein] => 3-Oxostearoyl-[acp]. Hexadecanoyl-[acp] + Malonyl-[acyl-carrier protein] <=> 3-Oxostearoyl-[acp] + Acyl-carrier protein + CO2 (R07762, EC 2.3.1.-). Catalysed by fatty acid synthase, bacteria type: fas.
3-Oxostearoyl-[acp] <=> (3R)-3-Hydroxyoctadecanoyl-[acyl-carrier protein]. 3-Oxostearoyl-[acp] + NADPH + H+ <=> (3R)-3-Hydroxyoctadecanoyl-[acyl-carrier protein] + NADP+ (R07763, EC 2.3.1.-). Catalysed by fatty acid synthase, bacteria type: fas.
(3R)-3-Hydroxyoctadecanoyl-[acyl-carrier protein] <=> (2E)-Octadecenoyl-[acp]. (3R)-3-Hydroxyoctadecanoyl-[acyl-carrier protein] <=> (2E)-Octadecenoyl-[acp] + H2O (R07764, EC 2.3.1.-). Catalysed by fatty acid synthase, bacteria type: fas.
(2E)-Octadecenoyl-[acp] <=> Octadecanoyl-[acyl-carrier protein]. (2E)-Octadecenoyl-[acp] + NADH + H+ <=> Octadecanoyl-[acyl-carrier protein] + NAD+ (R07765, EC 2.3.1.-). Catalysed by fatty acid synthase, bacteria type: fas.
Hexadecanoyl-[acp] => Palmitoyl-CoA. Hexadecanoyl-[acp] + CoA <=> Palmitoyl-CoA + Acyl-carrier protein (R10700, EC 2.3.1.-). Catalysed by fatty acid synthase, bacteria type: fas.
Long-chain fatty acid => Long-chain acyl-CoA. ATP + Long-chain fatty acid + CoA <=> AMP + Diphosphate + Long-chain acyl-CoA (R00390, EC 6.2.1.3). Catalysed by long-chain-fatty-acid---CoA ligase: fadD15, lcfA1.
Malonyl-CoA + Acetyl-CoA => Long-chain acyl-CoA. Acetyl-CoA + n Malonyl-CoA + n NADPH + n NADH + 2n H+ <=> Long-chain acyl-CoA + n CoA + n CO2 + n NADP+ + n NAD+ + n H2O (R12328, EC 2.3.1.-). Catalysed by fatty acid synthase, bacteria type: fas.

Name of this pathway: Fatty acid biosynthesis - Corynebacterium pseudotuberculosis P54B96
KEGG pathway cpp00061
Class: Metabolism > Lipid metabolism

[Modules complete in this genome]
beta-Oxidation, acyl-CoA synthesis (M00086)
Fatty acid biosynthesis, elongation (M00083)
